1314884.3 (emmamglass/ProbioticsAndWomensHealth): Drug metabolism - cytochrome P450
Organism: Lactobacillus acidophilus La-14
3 reactions and 1 gene.
The model file names no subsystems; reactions are grouped by the subsystem or pathway that their identifiers have in BiGG, VMH, KEGG or MetaCyc, so a group may be only a fragment of its pathway.
The model names genes by KEGG entries, such as spei:EHW89_08225. These are probably homologs, not this organism's own genes.

- 2-Phenyl-1,3-propanediol monocarbamate + NAD <-> 3-Carbamoyl-2-phenylpropionaldehyde + NADH + H+ in the cytosol. 2-phenyl-1,3-propanediol monocarbamate:NAD+ oxidoreductase (EC 1.1.1.1), encoded by spei:EHW89_08225.
- 4-Hydroxy-5-phenyltetrahydro-1,3-oxazin-2-one + NAD -> 5-Phenyl-1,3-oxazinane-2,4-dione + NADH + H+ in the cytosol. 4-hydroxy-5-phenyltetrahydro-1,3-oxazin-2-one:NAD+ oxidoreductase (EC 1.1.1.1), encoded by spei:EHW89_08225.
- Aldophosphamide + NADH + H+ <-> Alcophosphamide + NAD in the cytosol. alcophosphamide:NAD+ oxidoreductase (EC 1.1.1.1), encoded by spei:EHW89_08225.